Cardiolipin Biosynthesis CL(18:0/16:1(9Z)/18:1(11Z)/18:1(11Z)) (SMP0069436, PW070449)

Organism: Mus musculus
Category: Metabolic

Description
Cardiolipin (CL) is an important component of the inner mitochondrial membrane where it constitutes about 20% of the total lipid composition. It is essential for the optimal function of numerous enzymes that are involved in mitochondrial energy metabolism (Wikipedia). Cardiolipin biosynthesis occurs mainly in the mitochondria, but there also exists an alternative synthesis route for CDP-diacylglycerol that takes place in the endoplasmic reticulum. This second route may supplement this pathway. All membrane-localized enzymes are coloured dark green in the image. First, dihydroxyacetone phosphate (or glycerone phosphate) from glycolysis is used by the cytosolic enzyme glycerol-3-phosphate dehydrogenase [NAD(+)] to synthesize sn-glycerol 3-phosphate. Second, the mitochondrial outer membrane enzyme glycerol-3-phosphate acyltransferase esterifies an acyl-group to the sn-1 position of sn-glycerol 3-phosphate to form 1-acyl-sn-glycerol 3-phosphate (lysophosphatidic acid or LPA). Third, the enzyme 1-acyl-sn-glycerol-3-phosphate acyltransferase converts LPA into phosphatidic acid (PA or 1,2-diacyl-sn-glycerol 3-phosphate) by esterifying an acyl-group to the sn-2 position of the glycerol backbone. PA is then transferred to the inner mitochondrial membrane to continue cardiolipin synthesis. Fourth, magnesium-dependent phosphatidate cytidylyltransferase catalyzes the conversion of PA into CDP-diacylglycerol. Fifth, CDP-diacylglycerol--glycerol-3-phosphate 3-phosphatidyltransferase synthesizes phosphatidylglycerophosphate (PGP). Sixth, phosphatidylglycerophosphatase and protein-tyrosine phosphatase dephosphorylates PGP to form phosphatidylglycerol (PG). Last, cardiolipin synthase catalyzes the synthesis of cardiolipin by transferring a phosphatidyl group from a second CDP-diacylglycerol to PG. It requires a divalent metal cation cofactor.

Proteins
Glycerol-3-phosphate acyltransferase 1, mitochondrial (Gpam, Q61586); Phosphatidylglycerophosphatase and protein-tyrosine phosphatase 1 (Ptpmt1, Q66GT5); CDP-diacylglycerol--glycerol-3-phosphate 3-phosphatidyltransferase, mitochondrial (Pgs1, Q8BHF7); Phosphatidate cytidylyltransferase 2 (Cds2, Q99L43); 1-acyl-sn-glycerol-3-phosphate acyltransferase epsilon (Agpat5, Q9D1E8); Cardiolipin synthase (CMP-forming) (Crls1, Q80ZM8); Glycerol-3-phosphate dehydrogenase [NAD(+)], cytoplasmic (Gpd1, P13707)

Metabolites
CDP-DG(18:0/16:1(9Z)); CDP-DG(18:1(11Z)/18:1(11Z)); CL(18:0/16:1(9Z)/18:1(11Z)/18:1(11Z)); Coenzyme A; Cytidine monophosphate; Cytidine triphosphate; Dihydroxyacetone phosphate; Glycerol 3-phosphate; Hydrogen Ion; LPA(18:0/0:0); NAD; NADH; PA(18:0/16:1(9Z)); PG(18:0/16:1(9Z)); PGP(18:0/16:1(9Z)); Palmitoleyl-CoA; Phosphate; Pyrophosphate; Stearoyl-CoA; Water

Reactions
1. NADH + Dihydroxyacetone phosphate + Hydrogen Ion => NAD + Glycerol 3-phosphate; enzyme: Glycerol-3-phosphate dehydrogenase [NAD(+)], cytoplasmic (Gpd1)
2. Stearoyl-CoA + Glycerol 3-phosphate => Coenzyme A + LPA(18:0/0:0); enzyme: Glycerol-3-phosphate acyltransferase 1, mitochondrial (Gpam)
3. LPA(18:0/0:0) + Palmitoleyl-CoA => Coenzyme A + PA(18:0/16:1(9Z)); enzyme: 1-acyl-sn-glycerol-3-phosphate acyltransferase epsilon (Agpat5)
4. Transport: PA(18:0/16:1(9Z)) [Mitochondrial Outer Membrane] => PA(18:0/16:1(9Z)) [Mitochondrial Inner Membrane]
5. Cytidine triphosphate + PA(18:0/16:1(9Z)) => Pyrophosphate + CDP-DG(18:0/16:1(9Z)); enzyme: Phosphatidate cytidylyltransferase 2 (Cds2); EC 2.7.7.41
6. CDP-DG(18:0/16:1(9Z)) + Glycerol 3-phosphate => Cytidine monophosphate + PGP(18:0/16:1(9Z)); enzyme: CDP-diacylglycerol--glycerol-3-phosphate 3-phosphatidyltransferase, mitochondrial (Pgs1); EC 2.7.8.5
7. Water + PGP(18:0/16:1(9Z)) => PG(18:0/16:1(9Z)) + Phosphate; enzyme: Phosphatidylglycerophosphatase and protein-tyrosine phosphatase 1 (Ptpmt1)
8. PG(18:0/16:1(9Z)) + CDP-DG(18:1(11Z)/18:1(11Z)) => Cytidine monophosphate + CL(18:0/16:1(9Z)/18:1(11Z)/18:1(11Z)); enzyme: Cardiolipin synthase (CMP-forming) (Crls1)

Linked pathways
Glycolysis via Dihydroxyacetone phosphate